One subsystem of AGORA2 Staphylococcus aureus M0108, a genome-scale metabolic model of Staphylococcus aureus M0108, version 2.01: 10 reactions and 4 genes.

1. DCMP Deaminase, EC 3.5.4.12
   dCMP + H2O + H+ ⇌ dUMP + Ammonium  (cytosol)
   Genes: UG3_RS11660
   Rhea 22927; KEGG R01663; MetaNetX MNXR97185

2. 5-Nucleotidase (dUMP), EC 3.1.3.5, 3.1.3.89
   dUMP + H2O → Deoxyuridine + phosphate  (cytosol)
   Genes: UG3_RS17380
   Rhea 29358; KEGG R02102; MetaNetX MNXR102028

3. 5-Nucleotidase (UMP), EC 3.1.3.5
   H2O + UMP → phosphate + Uridine  (cytosol)
   Genes: UG3_RS17380
   Rhea 29362; KEGG R00963; MetaNetX MNXR102032

4. Pyrimidine-Nucleoside Phosphorylase (Uracil), EC 2.4.2.2, 2.4.2.3
   phosphate + Uridine ⇌ alpha-D-Ribose 1-phosphate + uracil  (cytosol)
   Genes: UG3_RS14435
   Rhea 24391; KEGG R01876; MetaNetX MNXR103377

5. pyrimidine nucleoside phosphorylase cytosine, EC 2.4.2.2
   cytosine + alpha-D-Ribose 1-phosphate ⇌ Cytidine + phosphate  (cytosol)
   Genes: UG3_RS14435
   MetaNetX MNXR4547

6. Cytidine Deaminase, EC 3.5.4.5
   Cytidine + H2O + H+ → Ammonium + Uridine  (cytosol)
   Genes: UG3_RS11560
   Rhea 16072; KEGG R01878; MetaNetX MNXR97039

7. 5-Nucleotidase (dCMP), EC 3.1.3.5, 3.1.3.89
   dCMP + H2O → Deoxycytidine + phosphate  (cytosol)
   Genes: UG3_RS17380
   Rhea 29366; KEGG R01664; MetaNetX MNXR102033

8. Deoxycytidine Deaminase, EC 3.5.4.5
   Deoxycytidine + H2O + H+ → Deoxyuridine + Ammonium  (cytosol)
   Genes: UG3_RS11560
   Rhea 13436; KEGG R02485; MetaNetX MNXR97207

9. 5-Nucleotidase (CMP), EC 3.1.3.5, 3.1.3.91
   CMP + H2O → Cytidine + phosphate  (cytosol)
   Genes: UG3_RS17380
   Rhea 29370; KEGG R00511; MetaNetX MNXR102034

10. 5-Nucleotidase (dTMP), EC 3.1.3.35, 3.1.3.5, 3.1.3.89
   dTMP + H2O → phosphate + Thymidine  (cytosol)
   Genes: UG3_RS17380
   Rhea 11083; KEGG R01569; MetaNetX MNXR102035

Genes: UG3_RS11560, UG3_RS11660, UG3_RS17380, UG3_RS14435

Subsystem: Pyrimidine catabolism